One subsystem of Path2Models BMID000000140441, a genome-scale metabolic model of Chlamydophila caviae (strain GPIC): 10 reactions and 11 genes.
The model assigns no subsystems; reactions are grouped by the KEGG pathway of their KEGG reaction, so a group may be only a fragment of its pathway. Arrows are two-way because the pipeline did not curate directions.

1. alpha-D-Glucose 6-phosphate ketol-isomerase, EC 5.3.1.9
   beta-D-fructofuranose 6-phosphate(2-) ⇌ alpha-D-glucose 6-phosphate(2-)  (intracellular)
   Genes: CCA00736 or MetaCyc_GH8L_765_MONOMER
   KEGG R02740

2. alpha-D-Glucose 1-phosphate 1,6-phosphomutase, EC 5.4.2.10, 5.4.2.2, 5.4.2.5, 5.4.2.6, 5.4.2.8
   alpha-D-glucose 6-phosphate(2-) ⇌ alpha-D-glucose 1-phosphate(2-)  (intracellular)
   Genes: MetaCyc_GH8L_359_MONOMER
   KEGG R00959

3. ATP:alpha-D-glucose-1-phosphate adenylyltransferase, EC 2.7.7.27
   H(+) + ATP + alpha-D-glucose 1-phosphate(2-) ⇌ diphosphate(3-) + ADP-D-glucose  (intracellular)
   Genes: CCA00133 or MetaCyc_GH8L_142_MONOMER
   KEGG R00948

4. ADP-glucose:1,4-alpha-D-glucan 4-alpha-D-glucosyltransferase, EC 2.4.1.21
   linear maltodextrin + ADP ⇌ ADP-D-glucose + linear maltodextrin  (intracellular)
   Genes: CCA00821
   KEGG R02421, R06049

5. 1,4-alpha-D-Glucan:1,4-alpha-D-glucan 6-alpha-D-(1,4-alpha-D-glucano)-transferase, EC 2.4.1.18
   linear maltodextrin ⇌ starch  (intracellular)
   Genes: CCA00268
   KEGG R02110, R06186

6. 1,4-alpha-D-Glucan:orthophosphate alpha-D-glucosyltransferase, EC 2.4.1.1
   linear maltodextrin + alpha-D-glucose 1-phosphate(2-) ⇌ starch + phosphate  (intracellular)
   Genes: CCA00475
   KEGG R02111, R06185

7. R09995
   alpha,alpha-trehalose ⇌ starch  (intracellular)
   Genes: CCA00408
   KEGG R09995

8. 1,4-alpha-D-Glucan:1,4-alpha-D-glucan 4-alpha-D-glycosyltransferase, EC 2.4.1.25
   maltose ⇌ D-glucopyranose + linear maltodextrin  (intracellular)
   Genes: CCA00456
   KEGG R05196, R06069

9. UTP:alpha-D-glucose-1-phosphate uridylyltransferase, EC 2.7.7.9
   H(+) + diphosphate(3-) + UDP-D-glucose(2-) ⇌ H(+) + UTP (3-) + alpha-D-glucose 1-phosphate(2-)  (intracellular)
   Genes: MetaCyc_GH8L_949_MONOMER
   KEGG R00289

10. maltose glucohydrolase, EC 3.2.1.20
   maltose + H2O ⇌ 2 alpha-D-glucose  (intracellular)
   Genes: CCA00456
   KEGG R00028, R06084

Subsystem: Starch and sucrose metabolism